Reactions with no subsystem in Thermobispora bispora DSM 43833 (part 1 of 2)
Subsystem of KBase model GCF_000092645.1, a genome-scale metabolic model of Thermobispora bispora DSM 43833. It holds 232 reactions and 228 genes.

- ATP + CoA + fa6 → PPi + AMP + fa6coa in the cytosol. FACOAL160(ISO) (EC 6.2.1.3), encoded by TBIS_RS10325 and TBIS_RS06535 and TBIS_RS09440 and TBIS_RS12045 and TBIS_RS12460 and TBIS_RS07985 and TBIS_RS15965 and TBIS_RS09670 and TBIS_RS10065 and TBIS_RS14215 and TBIS_RS08035.
- fa6coa + 1-isohexadecanoyl-sn-glycerol 3-phosphate → CoA + H+ + 1,2-diisohexadecanoyl-sn-glycerol 3-phosphate in the cytosol. isohexadecanoyl-1-acylglycerol-3-phosphate O-acyltransferase (EC 2.3.1.51), encoded by TBIS_RS13835 and TBIS_RS08605 and TBIS_RS06575.
- CTP + 1,2-diisohexadecanoyl-sn-glycerol 3-phosphate ⇌ PPi + H+ + CDP-1,2-diisohexadecanoylglycerol in the cytosol. isohexadecanoyl-phosphatidate cytidylyltransferase (EC 2.7.7.41), encoded by TBIS_RS04990.
- L-Serine + CDP-1,2-diisohexadecanoylglycerol → CMP + 2 H+ + Diisohexadecanoylphosphatidylserine in the cytosol. isohexadecanoyl-CDPdiacylglycerol-serine O-phosphatidyltransferase (EC 2.7.8.8), encoded by TBIS_RS09920.
- 2 H+ + Diisohexadecanoylphosphatidylserine ⇌ CO2 + Diisohexadecanoylphosphatidylethanolamine in the cytosol. isohexadecanoyl-phosphatidylserine decarboxylase (EC 4.1.1.65), encoded by TBIS_RS09925.
- Glycerol-3-phosphate + CDP-1,2-diisohexadecanoylglycerol ⇌ CMP + Diisohexadecanoylphosphatidylglycerophosphate in the cytosol. isohexadecanoyl-CDPdiacylglycerol:sn-glycerol-3-phosphate 3-phosphatidyltransferase (EC 2.7.8.5), encoded by TBIS_RS10280 and TBIS_RS03625 and TBIS_RS05485 and TBIS_RS08415.
- Glycerol-3-phosphate + fa6coa → CoA + 1-isohexadecanoyl-sn-glycerol 3-phosphate in the cytosol. isohexadecanoyl-glycerol-3-phosphate O-acyltransferase (EC 2.3.1.15), encoded by TBIS_RS16490.
- CoA + 2 H+ + 14-methyl-pentadecanoyl-ACP ⇌ fa6coa + ACP in the cytosol. 14-methyl-pentadecanoyl-ACP:[acyl-carrier-protein] transferase (EC 2.3.1.0), encoded by TBIS_RS11735.
- CoA + Myristoyl-ACP ⇌ Myristoyl-CoA + ACP in the cytosol. [Acyl-carrier-protein] acetyltransferase, encoded by TBIS_RS11735.
- Glycerol-3-phosphate + Myristoyl-CoA → CoA + 1-tetradecanoyl-sn-glycerol 3-phosphate in the cytosol. myristoyl-glycerol-3-phosphate O-acyltransferase (EC 2.3.1.15), encoded by TBIS_RS16490.
- H+ + Myristoyl-CoA + 1-tetradecanoyl-sn-glycerol 3-phosphate → CoA + 1,2-ditetradecanoyl-sn-glycerol 3-phosphate in the cytosol. myristoyl-1-acylglycerol-3-phosphate O-acyltransferase (EC 2.3.1.51), encoded by TBIS_RS13835 and TBIS_RS08605 and TBIS_RS06575.
- CoA + H+ + Octodecanoyl-ACP ⇌ strcoa + ACP in the cytosol. stearyl-ACP:[acyl-carrier-protein] transferase (EC 2.3.1.3), encoded by TBIS_RS11735.
- H+ + strcoa + 1-octadecanoyl-sn-glycerol 3-phosphate → CoA + 1,2-dioctadecanoyl-sn-glycerol 3-phosphate in the cytosol. stearoyl-1-acylglycerol-3-phosphate O-acyltransferase (EC 2.3.1.51), encoded by TBIS_RS06575 and TBIS_RS13835 and TBIS_RS08605.
- CoA + 2 H+ + 13-methyl-tetra-decanoyl-ACP ⇌ fa3coa + ACP in the cytosol. 13-methyl-tetra-decanoyl-ACP:[acyl-carrier-protein] transferase (EC 2.3.1.0), encoded by TBIS_RS11735.
- Glycerol-3-phosphate + fa3coa → CoA + 1-isopentadecanoyl-sn-glycerol 3-phosphate in the cytosol. isopentadecanoyl-glycerol-3-phosphate O-acyltransferase (EC 2.3.1.15), encoded by TBIS_RS16490.
- fa3coa + 1-isopentadecanoyl-sn-glycerol 3-phosphate → CoA + H+ + 1,2-diisopentadecanoyl-sn-glycerol 3-phosphate in the cytosol. isopentadecanoyl-1-acylglycerol-3-phosphate O-acyltransferase (EC 2.3.1.51), encoded by TBIS_RS13835 and TBIS_RS08605 and TBIS_RS06575.
- CTP + 1,2-diisopentadecanoyl-sn-glycerol 3-phosphate ⇌ PPi + H+ + CDP-1,2-diisopentadecanoylglycerol in the cytosol. isopentadecanoyl-phosphatidate cytidylyltransferase (EC 2.7.7.41), encoded by TBIS_RS04990.
- Glycerol-3-phosphate + CDP-1,2-diisopentadecanoylglycerol ⇌ CMP + Diisopentadecanoylphosphatidylglycerophosphate in the cytosol. isopentadecanoyl-CDPdiacylglycerol:sn-glycerol-3-phosphate 3-phosphatidyltransferase (EC 2.7.8.5), encoded by TBIS_RS10280 and TBIS_RS03625 and TBIS_RS05485 and TBIS_RS08415.
- L-Serine + CDP-1,2-diisopentadecanoylglycerol → CMP + 2 H+ + Diisopentadecanoylphosphatidylserine in the cytosol. isopentadecanoyl-CDPdiacylglycerol-serine O-phosphatidyltransferase (EC 2.7.8.8), encoded by TBIS_RS09920.
- 2 H+ + Diisopentadecanoylphosphatidylserine ⇌ CO2 + Diisopentadecanoylphosphatidylethanolamine in the cytosol. isopentadecanoyl-phosphatidylserine decarboxylase (EC 4.1.1.65), encoded by TBIS_RS09925.
- 2-Methylbutyryl-CoA + ACP ⇌ CoA + H+ + 2-methylbutyryl-ACP in the cytosol. 2-methylbutanoyl-CoA:[acyl-carrier-protein] transferase (EC 2.3.1.0), encoded by TBIS_RS11735.
- Malonyl-acyl-carrierprotein- + 2-methylbutyryl-ACP → CO2 + ACP + 4-methyl-3-oxo-hexanoyl-ACP in the cytosol. 4-methyl-3-oxo-hexanoyl-ACP:malonyl-[acyl-carrier-protein] C-acyltransferase (decarboxylating) (EC 2.3.1.0), encoded by TBIS_RS11740 and TBIS_RS02120 and TBIS_RS11750.
- Isobutyryl-CoA + ACP ⇌ CoA + H+ + isobutyryl-ACP in the cytosol. 2-methylpropionyl-CoA:[acyl-carrier-protein] transferase (EC 2.3.1.0), encoded by TBIS_RS11735.
- Malonyl-acyl-carrierprotein- + isobutyryl-ACP → CO2 + ACP + 4-methyl-3-oxo-pentanoyl-ACP in the cytosol. 2-methylpropionyl-ACP:malonyl-[acyl-carrier-protein] C-acyltransferase (decarboxylating) (EC 2.3.1.0), encoded by TBIS_RS11740 and TBIS_RS11750 and TBIS_RS02120.
- CoA + 2 H+ + 14-methyl-hexa-decanoyl-ACP ⇌ fa12coa + ACP in the cytosol. 14-methyl-hexa-decanoyl-ACP:[acyl-carrier-protein] transferase (EC 2.3.1.0), encoded by TBIS_RS11735.
- fa12coa + 1-anteisoheptadecanoyl-sn-glycerol 3-phosphate → CoA + H+ + 1,2-dianteisoheptadecanoyl-sn-glycerol 3-phosphate in the cytosol. anteisoheptadecanoyl-1-acylglycerol-3-phosphate O-acyltransferase (EC 2.3.1.51), encoded by TBIS_RS13835 and TBIS_RS06575 and TBIS_RS08605.
- CTP + 1,2-dianteisoheptadecanoyl-sn-glycerol 3-phosphate ⇌ PPi + H+ + CDP-1,2-dianteisoheptadecanoylglycerol in the cytosol. anteisoheptadecanoyl-phosphatidate cytidylyltransferase (EC 2.7.7.41), encoded by TBIS_RS04990.
- L-Serine + CDP-1,2-dianteisoheptadecanoylglycerol → CMP + 2 H+ + Dianteisoheptadecanoylphosphatidylserine in the cytosol. anteisoheptadecanoyl-CDPdiacylglycerol-serine O-phosphatidyltransferase (EC 2.7.8.8), encoded by TBIS_RS09920.
- 2 H+ + Dianteisoheptadecanoylphosphatidylserine ⇌ CO2 + Dianteisoheptadecanoylphosphatidylethanolamine in the cytosol. anteisoheptadecanoyl-phosphatidylserine decarboxylase (EC 4.1.1.65), encoded by TBIS_RS09925.
- 35.5403 H2O + 40.1102 ATP + 0.00309647 NAD + 0.00309647 NADP + 0.00309647 CoA + 0.00309647 FAD + 0.00309647 Pyridoxal phosphate + 0.00309647 S-Adenosyl-L-methionine + 0.219088 L-Glutamate + 0.00309647 Heme + 0.00309647 Mn2+ + 0.50987 Glycine + 0.00309647 Zn2+ + 0.427934 L-Alanine + 0.135407 GTP + 0.285438 L-Lysine + 0.200831 L-Aspartate + 0.00309647 GSH + 0.00309647 Sulfate + 0.246697 L-Arginine + 0.0841036 CTP + 0.219088 L-Glutamine + 0.179456 L-Serine + 0.00309647 TPP + 0.00309647 Cu2+ + 0.127801 L-Methionine + 0.0908319 UTP + 0.00309647 Ca2+ + 0.0472019 L-Tryptophan + 0.154519 L-Phenylalanine + 0.120677 L-Tyrosine + 0.0761465 L-Cysteine + 0.00309647 Tetrahydrofolate + 0.00309647 Cl- + 0.375389 L-Leucine + 0.00884136 dATP + 0.00309647 Putrescine + 0.0792636 L-Histidine + 0.184355 L-Proline + 0.200831 L-Asparagine + 0.00309647 Co2+ + 0.352233 L-Valine + 0.211073 L-Threonine + 0.00309647 Calomide + 0.00309647 10-Formyltetrahydrofolate + 0.00309647 K+ + 0.00309647 Riboflavin + 0.0231926 dGTP + 0.00309647 Mg + 0.00309647 Spermidine + 0.241799 L-Isoleucine + 0.00309647 5-Methyltetrahydrofolate + 0.0231926 dCTP + 0.00884136 TTP + 0.00309647 Siroheme + 0.0250106 Bactoprenyl diphosphate + 0.00309647 Fe2+ + 0.00309647 fe3 + 0.00309647 ACP + 0.00309647 2-Demethylmenaquinone 8 + 0.0250106 core oligosaccharide lipid A + 0.00309647 Menaquinone 8 + 0.010648 phosphatidylethanolamine dioctadecanoyl + 0.010648 Phosphatidylglycerol dioctadecanoyl + 0.00309647 Ubiquinone-8 + 0.0250106 Peptidoglycan polymer (n subunits) + 0.010648 Diisoheptadecanoylphosphatidylethanolamine + 0.010648 Dianteisoheptadecanoylphosphatidylethanolamine + 0.010648 Diisoheptadecanoylphosphatidylglycerol + 0.010648 Dianteisoheptadecanoylphosphatidylglycerol + 0.010648 Stearoylcardiolipin (B. subtilis) + 0.010648 Isoheptadecanoylcardiolipin (B. subtilis) + 0.010648 Anteisoheptadecanoylcardiolipin (B. subtilis) + Protein biosynthesis + DNA replication + RNA transcription → 40 ADP + 39.9969 Phosphate + 0.484586 PPi + 40 H+ + 0.00309647 Dimethylbenzimidazole + 0.00309647 Cobinamide + Biomass + 0.00309647 apo-ACP + 0.0250106 Peptidoglycan polymer (n-1 subunits) in the cytosol. GramNegativeBiomass auto biomass, no gene assigned.
- Prenol-45n teichoic acid-glucose substituted + Peptidoglycan polymer (n-1 subunits) ⇌ H+ + Undecaprenylphosphate + glycerol teichoic acid (n=45), linked, glucose substituted in the cytosol. Teichoic acid (glucose substituted) export (EC 3.6.3.40), encoded by TBIS_RS16470.
- Prenol-45n teichoic acid + Peptidoglycan polymer (n-1 subunits) ⇌ H+ + Undecaprenylphosphate + glycerol teichoic acid (n=45), linked, unsubstituted in the cytosol. Teichoic acid (unsubstituted) export (EC 3.6.3.40), encoded by TBIS_RS16470.
- Prenol-45n teichoic acid-alanine substituted + Peptidoglycan polymer (n-1 subunits) ⇌ H+ + Undecaprenylphosphate + glycerol teichoic acid (n=45), linked, D-ala substituted in the cytosol. Teichoic acid (D-alanine substituted) export (EC 3.6.3.40), encoded by TBIS_RS16470.
- Undecaprenyl-diphospho-N-acetylmuramoyl--N-acetylglucosamine-L-ala-D-glu-meso-2-6-diaminopimeloyl-D-ala-D-ala + Peptidoglycan polymer (n-1 subunits) ⇌ Bactoprenyl diphosphate + Peptidoglycan polymer (n subunits) in the cytosol. Peptidoglycan subunit synthesis, encoded by TBIS_RS18100 and TBIS_RS15420 and TBIS_RS17785 and TBIS_RS00995.
- Glycerol-3-phosphate + CDP-1,2-dianteisoheptadecanoylglycerol ⇌ CMP + Dianteisoheptadecanoylphosphatidylglycerophosphate in the cytosol. anteisoheptadecanoyl-CDPdiacylglycerol:sn-glycerol-3-phosphate 3-phosphatidyltransferase (EC 2.7.8.5), encoded by TBIS_RS10280 and TBIS_RS03625 and TBIS_RS05485 and TBIS_RS08415.
- H2O + Dianteisoheptadecanoylphosphatidylglycerophosphate → Phosphate + H+ + Dianteisoheptadecanoylphosphatidylglycerol in the cytosol. anteisoheptadecanoyl-Phosphatidylglycerophosphate phosphohydrolase (EC 3.1.3.27), no gene assigned.
- 2 Dianteisoheptadecanoylphosphatidylglycerol → Glycerol + Anteisoheptadecanoylcardiolipin (B. subtilis) in the cytosol. anteisoheptadecanoyl-cardiolipin synthase, no gene assigned.
- Glycerol-3-phosphate + fa12coa → CoA + 1-anteisoheptadecanoyl-sn-glycerol 3-phosphate in the cytosol. anteisoheptadecanoyl-glycerol-3-phosphate O-acyltransferase (EC 2.3.1.15), encoded by TBIS_RS16490.
- CoA + 2 H+ + 12-methyl-tetra-decanoyl-ACP ⇌ fa4coa + ACP in the cytosol. 12-methyl-tetra-decanoyl-ACP:[acyl-carrier-protein] transferase (EC 2.3.1.0), encoded by TBIS_RS11735.
- Glycerol-3-phosphate + fa4coa → CoA + 1-anteisopentadecanoyl-sn-glycerol 3-phosphate in the cytosol. anteisopentadecanoyl-glycerol-3-phosphate O-acyltransferase (EC 2.3.1.15), encoded by TBIS_RS16490.
- fa4coa + 1-anteisopentadecanoyl-sn-glycerol 3-phosphate → CoA + H+ + 1,2-dianteisopentadecanoyl-sn-glycerol 3-phosphate in the cytosol. anteisopentadecanoyl-1-acylglycerol-3-phosphate O-acyltransferase (EC 2.3.1.51), encoded by TBIS_RS13835 and TBIS_RS06575 and TBIS_RS08605.
- CTP + 1,2-dianteisopentadecanoyl-sn-glycerol 3-phosphate ⇌ PPi + H+ + CDP-1,2-dianteisopentadecanoylglycerol in the cytosol. anteisopentadecanoyl-phosphatidate cytidylyltransferase (EC 2.7.7.41), encoded by TBIS_RS04990.
- L-Serine + CDP-1,2-dianteisopentadecanoylglycerol → CMP + 2 H+ + Dianteisopentadecanoylphosphatidylserine in the cytosol. anteisopentadecanoyl-CDPdiacylglycerol-serine O-phosphatidyltransferase (EC 2.7.8.8), encoded by TBIS_RS09920.
- 2 H+ + Dianteisopentadecanoylphosphatidylserine ⇌ CO2 + Dianteisopentadecanoylphosphatidylethanolamine in the cytosol. anteisopentadecanoyl-phosphatidylserine decarboxylase (EC 4.1.1.65), encoded by TBIS_RS09925.
- Glycerol-3-phosphate + CDP-1,2-dianteisopentadecanoylglycerol ⇌ CMP + Dianteisopentadecanoylphosphatidylglycerophosphate in the cytosol. anteisopentadecanoyl-CDPdiacylglycerol:sn-glycerol-3-phosphate 3-phosphatidyltransferase (EC 2.7.8.5), encoded by TBIS_RS10280 and TBIS_RS03625 and TBIS_RS05485 and TBIS_RS08415.
- CoA + 2 H+ + 12-methyl-tridecanoyl-ACP ⇌ fa1coa + ACP in the cytosol. 12-methyl-tridecanoyl-ACP:[acyl-carrier-protein] transferase (EC 2.3.1.0), encoded by TBIS_RS11735.
- fa1coa + 1-isotetradecanoyl-sn-glycerol 3-phosphate → CoA + H+ + 1,2-diisotetradecanoyl-sn-glycerol 3-phosphate in the cytosol. isotetradecanoyl-1-acylglycerol-3-phosphate O-acyltransferase (EC 2.3.1.51), encoded by TBIS_RS13835 and TBIS_RS08605 and TBIS_RS06575.
- CTP + 1,2-diisotetradecanoyl-sn-glycerol 3-phosphate ⇌ PPi + H+ + CDP-1,2-diisotetradecanoylglycerol in the cytosol. isotetradecanoyl-phosphatidate cytidylyltransferase (EC 2.7.7.41), encoded by TBIS_RS04990.
- L-Serine + CDP-1,2-diisotetradecanoylglycerol → CMP + 2 H+ + Diisotetradecanoylphosphatidylserine in the cytosol. isotetradecanoyl-CDPdiacylglycerol-serine O-phosphatidyltransferase (EC 2.7.8.8), encoded by TBIS_RS09920.
- 2 H+ + Diisotetradecanoylphosphatidylserine ⇌ CO2 + Diisotetradecanoylphosphatidylethanolamine in the cytosol. isotetradecanoyl-phosphatidylserine decarboxylase (EC 4.1.1.65), encoded by TBIS_RS09925.
- Glycerol-3-phosphate + CDP-1,2-diisotetradecanoylglycerol ⇌ CMP + Diisotetradecanoylphosphatidylglycerophosphate in the cytosol. isotetradecanoyl-CDPdiacylglycerol:sn-glycerol-3-phosphate 3-phosphatidyltransferase (EC 2.7.8.5), encoded by TBIS_RS10280 and TBIS_RS03625 and TBIS_RS05485 and TBIS_RS08415.
- Glycerol-3-phosphate + fa1coa → CoA + 1-isotetradecanoyl-sn-glycerol 3-phosphate in the cytosol. isotetradecanoyl-glycerol-3-phosphate O-acyltransferase (EC 2.3.1.15), encoded by TBIS_RS16490.
- CoA + 2 H+ + 15-methyl-hexa-decanoyl-ACP ⇌ fa11coa + ACP in the cytosol. 15-methyl-hexa-decanoyl-ACP:[acyl-carrier-protein] transferase (EC 2.3.1.0), encoded by TBIS_RS11735.
- Glycerol-3-phosphate + fa11coa → CoA + 1-isoheptadecanoyl-sn-glycerol 3-phosphate in the cytosol. isoheptadecanoyl-glycerol-3-phosphate O-acyltransferase (EC 2.3.1.15), encoded by TBIS_RS16490.
- fa11coa + 1-isoheptadecanoyl-sn-glycerol 3-phosphate → CoA + H+ + 1,2-diisoheptadecanoyl-sn-glycerol 3-phosphate in the cytosol. isoheptadecanoyl-1-acylglycerol-3-phosphate O-acyltransferase (EC 2.3.1.51), encoded by TBIS_RS13835 and TBIS_RS06575 and TBIS_RS08605.
- CTP + 1,2-diisoheptadecanoyl-sn-glycerol 3-phosphate ⇌ PPi + H+ + CDP-1,2-diisoheptadecanoylglycerol in the cytosol. isoheptadecanoyl-phosphatidate cytidylyltransferase (EC 2.7.7.41), encoded by TBIS_RS04990.
- L-Serine + CDP-1,2-diisoheptadecanoylglycerol → CMP + 2 H+ + Diisoheptadecanoylphosphatidylserine in the cytosol. isoheptadecanoyl-CDPdiacylglycerol-serine O-phosphatidyltransferase (EC 2.7.8.8), encoded by TBIS_RS09920.
- 2 H+ + Diisoheptadecanoylphosphatidylserine ⇌ CO2 + Diisoheptadecanoylphosphatidylethanolamine in the cytosol. isoheptadecanoyl-phosphatidylserine decarboxylase (EC 4.1.1.65), encoded by TBIS_RS09925.
- Glycerol-3-phosphate + CDP-1,2-diisoheptadecanoylglycerol ⇌ CMP + Diisoheptadecanoylphosphatidylglycerophosphate in the cytosol. isoheptadecanoyl-CDPdiacylglycerol:sn-glycerol-3-phosphate 3-phosphatidyltransferase (EC 2.7.8.5), encoded by TBIS_RS10280 and TBIS_RS03625 and TBIS_RS05485 and TBIS_RS08415.
- H2O + Diisoheptadecanoylphosphatidylglycerophosphate → Phosphate + H+ + Diisoheptadecanoylphosphatidylglycerol in the cytosol. isoheptadecanoyl-Phosphatidylglycerophosphate phosphohydrolase (EC 3.1.3.27), no gene assigned.
- 2 Diisoheptadecanoylphosphatidylglycerol → Glycerol + Isoheptadecanoylcardiolipin (B. subtilis) in the cytosol. isoheptadecanoyl-cardiolipin synthase, no gene assigned.
- Isovaleryl-CoA + ACP ⇌ CoA + H+ + isovaleryl-ACP in the cytosol. 3-methylbutanoyl-CoA:[acyl-carrier-protein] transferase (EC 2.3.1.0), encoded by TBIS_RS11735.
- Malonyl-acyl-carrierprotein- + isovaleryl-ACP → CO2 + ACP + 5-methyl-3-oxo-hexanoyl-ACP in the cytosol. 3-methylbutanoyl-ACP:malonyl-[acyl-carrier-protein] C-acyltransferase (decarboxylating) (EC 2.3.1.0), encoded by TBIS_RS11740 and TBIS_RS11750 and TBIS_RS02120.
- NADPH + H+ + 5-methyl-3-oxo-hexanoyl-ACP ⇌ NADP + 5-methyl-3-hydroxy-hexanoyl-ACP in the cytosol. 5-methyl-3-oxo-hexanoyl-ACP:NADP+ oxidoreductase (EC 1.1.1.0), encoded by TBIS_RS08005 and TBIS_RS09615 and TBIS_RS05080 and TBIS_RS08015 and TBIS_RS18320 and TBIS_RS12505 and TBIS_RS06035 and TBIS_RS07890 and TBIS_RS17540.
- 5-methyl-3-hydroxy-hexanoyl-ACP → H2O + 5-methyl-trans-hex-2-enoyl-ACP in the cytosol. 5-methyl-3-hydroxy-hexanoyl-ACP hydro-lyase (EC 4.2.1.0), no gene assigned.
- NADH + H+ + 5-methyl-trans-hex-2-enoyl-ACP → NAD + 5-methyl-hexanoyl-ACP in the cytosol. 5-methyl-trans-hex-2-enoyl-ACP:NAD+ oxidoreductase (A-specific) (EC 1.3.1.0), encoded by TBIS_RS09610.
- Malonyl-acyl-carrierprotein- + 5-methyl-hexanoyl-ACP → CO2 + ACP + 7-methyl-3-oxo-octanoyl-ACP in the cytosol. 5-methyl-hexanoyl-ACP:malonyl-[acyl-carrier-protein] C-acyltransferase (decarboxylating) (EC 2.3.1.0), encoded by TBIS_RS11740 and TBIS_RS11750 and TBIS_RS02120.
- NADPH + H+ + 7-methyl-3-oxo-octanoyl-ACP ⇌ NADP + 7-methyl-3-hydroxy-octanoyl-ACP in the cytosol. 7-methyl-3-oxo-octanoyl-ACP:NADP+ oxidoreductase (EC 1.1.1.0), encoded by TBIS_RS08005 and TBIS_RS09615 and TBIS_RS05080 and TBIS_RS08015 and TBIS_RS18320 and TBIS_RS12505 and TBIS_RS06035 and TBIS_RS07890 and TBIS_RS17540.
- 7-methyl-3-hydroxy-octanoyl-ACP → H2O + 7-methyl-trans-oct-2-enoyl-ACP in the cytosol. 7-methyl-3-hydroxy-octanoyl-ACP hydro-lyase (EC 4.2.1.0), no gene assigned.
- NADH + H+ + 7-methyl-trans-oct-2-enoyl-ACP → NAD + 7-methyl-octanoyl-ACP in the cytosol. 7-methyl-trans-oct-2-enoyl-ACP:NAD+ oxidoreductase (A-specific) (EC 1.3.1.0), encoded by TBIS_RS09610.
- Malonyl-acyl-carrierprotein- + 7-methyl-octanoyl-ACP → CO2 + ACP + 9-methyl-3-oxo-decanoyl-ACP in the cytosol. 7-methyl-octanoyl-ACP:malonyl-[acyl-carrier-protein] C-acyltransferase (decarboxylating) (EC 2.3.1.0), encoded by TBIS_RS11740 and TBIS_RS02120 and TBIS_RS11750.
- NADPH + H+ + 9-methyl-3-oxo-decanoyl-ACP ⇌ NADP + 9-methyl-3-hydroxy-decanoyl-ACP in the cytosol. 9-methyl-3-oxo-decanoyl-ACP:NADP+ oxidoreductase (EC 1.1.1.0), encoded by TBIS_RS08005 and TBIS_RS17540 and TBIS_RS09615 and TBIS_RS08015 and TBIS_RS18320 and TBIS_RS12505 and TBIS_RS06035 and TBIS_RS07890 and TBIS_RS05080.
- 9-methyl-3-hydroxy-decanoyl-ACP → H2O + 9-methyl-trans-dec-2-enoyl-ACP in the cytosol. 9-methyl-3-hydroxy-decanoyl-ACP hydro-lyase (EC 4.2.1.0), no gene assigned.
- NADH + H+ + 9-methyl-trans-dec-2-enoyl-ACP → NAD + 9-methyl-decanoyl-ACP in the cytosol. 9-methyl-trans-dec-2-enoyl-ACP:NAD+ oxidoreductase (A-specific) (EC 1.3.1.0), encoded by TBIS_RS09610.
- Malonyl-acyl-carrierprotein- + 9-methyl-decanoyl-ACP → CO2 + ACP + 11-methyl-3-oxo-dodecanoyl-ACP in the cytosol. 9-methyl-decanoyl-ACP:malonyl-[acyl-carrier-protein] C-acyltransferase (decarboxylating) (EC 2.3.1.0), encoded by TBIS_RS11740 and TBIS_RS11750 and TBIS_RS02120.
- NADPH + H+ + 11-methyl-3-oxo-dodecanoyl-ACP ⇌ NADP + 11-methyl-3-hydroxy-dodecanoyl-ACP in the cytosol. 11-methyl-3-oxo-dodecanoyl-ACP:NADP+ oxidoreductase (EC 1.1.1.0), encoded by TBIS_RS08005 and TBIS_RS17540 and TBIS_RS09615 and TBIS_RS08015 and TBIS_RS18320 and TBIS_RS12505 and TBIS_RS06035 and TBIS_RS07890 and TBIS_RS05080.
- 11-methyl-3-hydroxy-dodecanoyl-ACP → H2O + 11-methyl-trans-dodec-2-enoyl-ACP in the cytosol. 11-methyl-3-hydroxy-dodecanoyl-ACP hydro-lyase (EC 4.2.1.0), no gene assigned.
- NADH + H+ + 11-methyl-trans-dodec-2-enoyl-ACP → NAD + 11-methyl-dodecanoyl-ACP in the cytosol. 11-methyl-trans-dodec-2-enoyl-ACP:NAD+ oxidoreductase (A-specific) (EC 1.3.1.0), encoded by TBIS_RS09610.
- Malonyl-acyl-carrierprotein- + 11-methyl-dodecanoyl-ACP → CO2 + ACP + 13-methyl-3-oxo-tetra-decanoyl-ACP in the cytosol. 11-methyl-dodecanoyl-ACP:malonyl-[acyl-carrier-protein] C-acyltransferase (decarboxylating) (EC 2.3.1.0), encoded by TBIS_RS11740 and TBIS_RS11750 and TBIS_RS02120.
- NADPH + H+ + 13-methyl-3-oxo-tetra-decanoyl-ACP ⇌ NADP + 13-methyl-3-hydroxy-tetra-decanoyl-ACP in the cytosol. 13-methyl-3-oxo-tetra-decanoyl-ACP:NADP+ oxidoreductase (EC 1.1.1.0), encoded by TBIS_RS08005 and TBIS_RS17540 and TBIS_RS09615 and TBIS_RS08015 and TBIS_RS18320 and TBIS_RS12505 and TBIS_RS06035 and TBIS_RS07890 and TBIS_RS05080.
- 13-methyl-3-hydroxy-tetra-decanoyl-ACP → H2O + 13-methyl-trans-tetra-dec-2-enoyl-ACP in the cytosol. 13-methyl-3-hydroxy-tetra-decanoyl-ACP hydro-lyase (EC 4.2.1.0), no gene assigned.
- NADH + H+ + 13-methyl-trans-tetra-dec-2-enoyl-ACP → NAD + 13-methyl-tetra-decanoyl-ACP in the cytosol. 13-methyl-trans-tetra-dec-2-enoyl-ACP:NAD+ oxidoreductase (A-specific) (EC 1.3.1.0), encoded by TBIS_RS09610.
- Malonyl-acyl-carrierprotein- + 13-methyl-tetra-decanoyl-ACP → CO2 + ACP + 15-methyl-3-oxo-hexa-decanoyl-ACP in the cytosol. 13-methyl-tetra-decanoyl-ACP:malonyl-[acyl-carrier-protein] C-acyltransferase (decarboxylating) (EC 2.3.1.0), encoded by TBIS_RS11740 and TBIS_RS02120 and TBIS_RS11750.
- NADPH + H+ + 15-methyl-3-oxo-hexa-decanoyl-ACP ⇌ NADP + 15-methyl-3-hydroxy-hexa-decanoyl-ACP in the cytosol. 15-methyl-3-oxo-hexa-decanoyl-ACP:NADP+ oxidoreductase (EC 1.1.1.0), encoded by TBIS_RS08005 and TBIS_RS09615 and TBIS_RS05080 and TBIS_RS08015 and TBIS_RS18320 and TBIS_RS12505 and TBIS_RS06035 and TBIS_RS07890 and TBIS_RS17540.
- 15-methyl-3-hydroxy-hexa-decanoyl-ACP → H2O + 15-methyl-trans-hexa-dec-2-enoyl-ACP in the cytosol. 15-methyl-3-hydroxy-hexa-decanoyl-ACP hydro-lyase (EC 4.2.1.0), no gene assigned.
- NADH + H+ + 15-methyl-trans-hexa-dec-2-enoyl-ACP → NAD + 15-methyl-hexa-decanoyl-ACP in the cytosol. 15-methyl-trans-hexa-dec-2-enoyl-ACP:NAD+ oxidoreductase (A-specific) (EC 1.3.1.0), encoded by TBIS_RS09610.
- NADPH + H+ + 4-methyl-3-oxo-pentanoyl-ACP ⇌ NADP + 4-methyl-3-hydroxy-pentanoyl-ACP in the cytosol. 4-methyl-3-oxo-pentanoyl-ACP:NADP+ oxidoreductase (EC 1.1.1.0), encoded by TBIS_RS08005 and TBIS_RS17540 and TBIS_RS09615 and TBIS_RS08015 and TBIS_RS18320 and TBIS_RS12505 and TBIS_RS06035 and TBIS_RS07890 and TBIS_RS05080.
- NADPH + H+ + 4-methyl-3-oxo-hexanoyl-ACP ⇌ NADP + 4-methyl-3-hydroxy-hexanoyl-ACP in the cytosol. 4-methyl-3-oxo-hexanoyl-ACP:NADP+ oxidoreductase (EC 1.1.1.0), encoded by TBIS_RS08005 and TBIS_RS09615 and TBIS_RS05080 and TBIS_RS08015 and TBIS_RS18320 and TBIS_RS12505 and TBIS_RS06035 and TBIS_RS07890 and TBIS_RS17540.
- 4-methyl-3-hydroxy-hexanoyl-ACP → H2O + 4-methyl-trans-hex-2-enoyl-ACP in the cytosol. 4-methyl-3-hydroxy-hexanoyl-ACP hydro-lyase (EC 4.2.1.0), no gene assigned.
- NADH + H+ + 4-methyl-trans-hex-2-enoyl-ACP → NAD + 4-methyl-hexanoyl-ACP in the cytosol. 4-methyl-trans-hex-2-enoyl-ACP:NAD+ oxidoreductase (A-specific) (EC 1.3.1.0), encoded by TBIS_RS09610.
- Malonyl-acyl-carrierprotein- + 4-methyl-hexanoyl-ACP → CO2 + ACP + 6-methyl-3-oxo-octanoyl-ACP in the cytosol. 4-methyl-hexanoyl-ACP:malonyl-[acyl-carrier-protein] C-acyltransferase (decarboxylating) (EC 2.3.1.0), encoded by TBIS_RS11740 and TBIS_RS11750 and TBIS_RS02120.
- NADPH + H+ + 6-methyl-3-oxo-octanoyl-ACP ⇌ NADP + 6-methyl-3-hydroxy-octanoyl-ACP in the cytosol. 6-methyl-3-oxo-octanoyl-ACP:NADP+ oxidoreductase (EC 1.1.1.0), encoded by TBIS_RS08005 and TBIS_RS17540 and TBIS_RS09615 and TBIS_RS08015 and TBIS_RS18320 and TBIS_RS12505 and TBIS_RS06035 and TBIS_RS07890 and TBIS_RS05080.
- 6-methyl-3-hydroxy-octanoyl-ACP → H2O + 6-methyl-trans-oct-2-enoyl-ACP in the cytosol. 6-methyl-3-hydroxy-octanoyl-ACP hydro-lyase (EC 4.2.1.0), no gene assigned.
- NADH + H+ + 6-methyl-trans-oct-2-enoyl-ACP → NAD + 6-methyl-octanoyl-ACP in the cytosol. 6-methyl-trans-oct-2-enoyl-ACP:NAD+ oxidoreductase (A-specific) (EC 1.3.1.0), encoded by TBIS_RS09610.
- Malonyl-acyl-carrierprotein- + 6-methyl-octanoyl-ACP → CO2 + ACP + 8-methyl-3-oxo-decanoyl-ACP in the cytosol. 6-methyl-octanoyl-ACP:malonyl-[acyl-carrier-protein] C-acyltransferase (decarboxylating) (EC 2.3.1.0), encoded by TBIS_RS11740 and TBIS_RS02120 and TBIS_RS11750.
- NADPH + H+ + 8-methyl-3-oxo-decanoyl-ACP ⇌ NADP + 8-methyl-3-hydroxy-decanoyl-ACP in the cytosol. 8-methyl-3-oxo-decanoyl-ACP:NADP+ oxidoreductase (EC 1.1.1.0), encoded by TBIS_RS08005 and TBIS_RS09615 and TBIS_RS05080 and TBIS_RS08015 and TBIS_RS18320 and TBIS_RS12505 and TBIS_RS06035 and TBIS_RS07890 and TBIS_RS17540.
- 8-methyl-3-hydroxy-decanoyl-ACP → H2O + 8-methyl-trans-dec-2-enoyl-ACP in the cytosol. 8-methyl-3-hydroxy-decanoyl-ACP hydro-lyase (EC 4.2.1.0), no gene assigned.
- NADH + H+ + 8-methyl-trans-dec-2-enoyl-ACP → NAD + 8-methyl-decanoyl-ACP in the cytosol. 8-methyl-trans-dec-2-enoyl-ACP:NAD+ oxidoreductase (A-specific) (EC 1.3.1.0), encoded by TBIS_RS09610.
- Malonyl-acyl-carrierprotein- + 8-methyl-decanoyl-ACP → CO2 + ACP + 10-methyl-3-oxo-dodecanoyl-ACP in the cytosol. 8-methyl-decanoyl-ACP:malonyl-[acyl-carrier-protein] C-acyltransferase (decarboxylating) (EC 2.3.1.0), encoded by TBIS_RS11740 and TBIS_RS11750 and TBIS_RS02120.
- NADPH + H+ + 10-methyl-3-oxo-dodecanoyl-ACP ⇌ NADP + 10-methyl-3-hydroxy-dodecanoyl-ACP in the cytosol. 10-methyl-3-oxo-dodecanoyl-ACP:NADP+ oxidoreductase (EC 1.1.1.0), encoded by TBIS_RS08005 and TBIS_RS17540 and TBIS_RS09615 and TBIS_RS08015 and TBIS_RS18320 and TBIS_RS12505 and TBIS_RS06035 and TBIS_RS07890 and TBIS_RS05080.
- 10-methyl-3-hydroxy-dodecanoyl-ACP → H2O + 10-methyl-trans-dodec-2-enoyl-ACP in the cytosol. 10-methyl-3-hydroxy-dodecanoyl-ACP hydro-lyase (EC 4.2.1.0), no gene assigned.
- NADH + H+ + 10-methyl-trans-dodec-2-enoyl-ACP → NAD + 10-methyl-dodecanoyl-ACP in the cytosol. 10-methyl-trans-dodec-2-enoyl-ACP:NAD+ oxidoreductase (A-specific) (EC 1.3.1.0), encoded by TBIS_RS09610.
- Malonyl-acyl-carrierprotein- + 10-methyl-dodecanoyl-ACP → CO2 + ACP + 12-methyl-3-oxo-tetra-decanoyl-ACP in the cytosol. 10-methyl-dodecanoyl-ACP:malonyl-[acyl-carrier-protein] C-acyltransferase (decarboxylating) (EC 2.3.1.0), encoded by TBIS_RS11740 and TBIS_RS11750 and TBIS_RS02120.
- NADPH + H+ + 12-methyl-3-oxo-tetra-decanoyl-ACP ⇌ NADP + 12-methyl-3-hydroxy-tetra-decanoyl-ACP in the cytosol. 12-methyl-3-oxo-tetra-decanoyl-ACP:NADP+ oxidoreductase (EC 1.1.1.0), encoded by TBIS_RS08005 and TBIS_RS09615 and TBIS_RS05080 and TBIS_RS08015 and TBIS_RS18320 and TBIS_RS12505 and TBIS_RS06035 and TBIS_RS07890 and TBIS_RS17540.
- 12-methyl-3-hydroxy-tetra-decanoyl-ACP → H2O + 12-methyl-trans-tetra-dec-2-enoyl-ACP in the cytosol. 12-methyl-3-hydroxy-tetra-decanoyl-ACP hydro-lyase (EC 4.2.1.0), no gene assigned.
- NADH + H+ + 12-methyl-trans-tetra-dec-2-enoyl-ACP → NAD + 12-methyl-tetra-decanoyl-ACP in the cytosol. 12-methyl-trans-tetra-dec-2-enoyl-ACP:NAD+ oxidoreductase (A-specific) (EC 1.3.1.0), encoded by TBIS_RS09610.
- Malonyl-acyl-carrierprotein- + 12-methyl-tetra-decanoyl-ACP → CO2 + ACP + 14-methyl-3-oxo-hexa-decanoyl-ACP in the cytosol. 12-methyl-tetra-decanoyl-ACP:malonyl-[acyl-carrier-protein] C-acyltransferase (decarboxylating) (EC 2.3.1.0), encoded by TBIS_RS11740 and TBIS_RS02120 and TBIS_RS11750.
- NADPH + H+ + 14-methyl-3-oxo-hexa-decanoyl-ACP ⇌ NADP + 14-methyl-3-hydroxy-hexa-decanoyl-ACP in the cytosol. 14-methyl-3-oxo-hexa-decanoyl-ACP:NADP+ oxidoreductase (EC 1.1.1.0), encoded by TBIS_RS08005 and TBIS_RS17540 and TBIS_RS09615 and TBIS_RS08015 and TBIS_RS18320 and TBIS_RS12505 and TBIS_RS06035 and TBIS_RS07890 and TBIS_RS05080.
- 14-methyl-3-hydroxy-hexa-decanoyl-ACP → H2O + 14-methyl-trans-hexa-dec-2-enoyl-ACP in the cytosol. 14-methyl-3-hydroxy-hexa-decanoyl-ACP hydro-lyase (EC 4.2.1.0), no gene assigned.
- NADH + H+ + 14-methyl-trans-hexa-dec-2-enoyl-ACP → NAD + 14-methyl-hexa-decanoyl-ACP in the cytosol. 14-methyl-trans-hexa-dec-2-enoyl-ACP:NAD+ oxidoreductase (A-specific) (EC 1.3.1.0), encoded by TBIS_RS09610.
- 24 CDPglycerol + Diglucosyl-1,2 diisohexadecanoylglycerol ⇌ 24 CMP + 24 H+ + Isohexadecanoyllipoteichoic acid (n=24), linked, unsubstituted in the cytosol. isohexadecanoyl-lipoteichoic acid synthesis (n=24), linked, unsubstituted (EC 2.7.8.12), encoded by TBIS_RS18025.
- 24 UDP-glucose + Isohexadecanoyllipoteichoic acid (n=24), linked, unsubstituted ⇌ 24 UDP + Isohexadecanoyllipoteichoic acid (n=24), linked, glucose substituted in the cytosol. isohexadecanoyl-lipoteichoic acid synthesis (n=24), linked, glucose substituted (EC 2.4.1.52), encoded by TBIS_RS06530.
- 24 UDP-N-acetylglucosamine + Isohexadecanoyllipoteichoic acid (n=24), linked, unsubstituted ⇌ 24 UDP + Isohexadecanoyllipoteichoic acid (n=24), linked, N-acetyl-D-glucosamine in the cytosol. isohexadecanoyl-lipoteichoic acid synthesis (n=24), linked, N-acetylglucosamine substituted (EC 2.7.8.-), encoded by TBIS_RS04440 and TBIS_RS10890.